# RNA degradation - Cellulomonas sp. NTE-D12
KEGG pathway celn03018
Organism: Cellulomonas sp. NTE-D12 (Prokaryotes > Bacteria > Actinomycetota > Cellulomonas)
Derived from the reference map by orthology, which does not show that the pathway is active here.
Only part of this genome's gene assignments is listed here.
Class: Genetic Information Processing > Folding, sorting and degradation

The correct processing, quality control and turnover of cellular RNA molecules are critical to many aspects in the expression of genetic information. In eukaryotes, two major pathways of mRNA decay exist and both pathways are initiated by poly(A) shortening of the mRNA. In the 5' to 3' pathway, this is followed by decapping which then permits the 5' to 3' exonucleolytic degradation of transcripts. In the 3' to 5' pathway, the exosome, a large multisubunit complex, plays a key role. The exosome exists in archaeal cells, too. In bacteria, endoribonuclease E, a key enzyme involved in RNA decay and processing, organizes a protein complex called degradosome. RNase E or R interacts with the phosphate-dependent exoribonuclease polynucleotide phosphorylase, DEAD-box helicases, and additional factors in the RNA-degrading complex.

Genes
- ppk (CELD12_28560): polyphosphate kinase [K00937; EC 2.7.4.1]
- pnp (CELD12_21010): polyribonucleotide nucleotidyltransferase [K00962; EC 2.7.7.8]
- eno1 (CELD12_08710): enolase 1/2/3 [K01689; EC 4.2.1.11]
- rho (CELD12_10130): transcription termination factor Rho [K03628]
- recQ (CELD12_03920): ATP-dependent DNA helicase RecQ [K03654; EC 5.6.2.4]
- dnaK (CELD12_02220): molecular chaperone DnaK [K04043]
- groL1 (CELD12_05360): chaperonin GroEL [K04077; EC 5.6.1.7]
- CELD12_18900: DNA helicase [K05592; EC 5.6.2.7]
- rnj (CELD12_20900): ribonuclease J [K12574; EC 3.1.-.-]
- rny (CELD12_20750): ribonucrease Y [K18682; EC 3.1.-.-]
